1496.5993.PATRIC.KEGGprot.bhi (csbl/cdifficile_diet_interactions): D-Glutamine and D-glutamate metabolism
Organism: an organism or community that the file does not name
4 reactions and 5 genes.
The model file names no subsystems; reactions are grouped by the subsystem or pathway that their identifiers have in BiGG, VMH, KEGG or MetaCyc, so a group may be only a fragment of its pathway.
Gene identifiers with a prefix, such as cdf:CD630_35620, appear to be sequence matches in KEGG and can belong to other species.

1. Glutamate Racemase (rxn00193_c), EC 5.1.1.3
   L-Glutamate <=> D-Glutamate  (cytosol)
   Genes: cdf:CD630_35620

2. UDP-N-acetylmuramoyl-L-alanine:D-glutamate ligase(ADP-forming) (rxn02008_c), EC 6.3.2.9
   UDP-N-acetylmuramoyl-L-alanine + ATP + D-Glutamate => UDP-N-acetylmuramoyl-L-alanyl-D-glutamate + ADP + Phosphate + H+  (cytosol)
   Genes: cdf:CD630_26530

3. UDP-N-acetylmuramate:L-alanine ligase (ADP-forming) (rxn02286_c), EC 6.3.2.8
   UDP-MurNAc + ATP + L-Alanine => UDP-N-acetylmuramoyl-L-alanine + ADP + Phosphate + H+  (cytosol)
   Genes: cdf:CD630_35180

4. D-Glutamine amidohydrolase (rxn01153_c), EC 3.5.1.2, 3.5.1.35, 3.5.1.38
   D-Glutamine + H2O => NH3 + D-Glutamate  (cytosol)
   Genes: hht:F506_08165 or cdf:CD630_05580